Lactobacillus reuteri strain UBA625 (Tjmoutinho/Lactobacillus): Reactions with no subsystem (part 1 of 2)
Organism: Limosilactobacillus reuteri
272 reactions and 189 genes.

1. N-Acyl-L-aspartate amidohydrolase (rxn00390_c), EC 3.5.1.15
   H2O + N-Acyl-L-aspartate ⇌ L-Aspartate + Carboxylic acid  (cytosol)
   Genes: 1598_._348_._peg_._1361

2. aminopeptidase (rxn12637_c), EC 3.4.13.18
   H2O + gly-asp-L ⇌ Glycine + L-Aspartate  (cytosol)
   Genes: 1598_._348_._peg_._1503 or 1598_._348_._peg_._1093

3. Gly-Phe aminopeptidase (rxn12846_c), EC 3.4.11.2
   H2O + Gly-Phe ⇌ Glycine + L-Phenylalanine  (cytosol)
   Genes: 1598_._348_._peg_._1503 or 1598_._348_._peg_._1093

4. aminopeptidase (rxn12641_c), EC 3.4.13.18
   H2O + L-alanylglycine ⇌ Glycine + L-Alanine  (cytosol)
   Genes: 1598_._348_._peg_._1503 or 1598_._348_._peg_._1093

5. Gly-Try aminopeptidase (rxn12847_c), EC 3.4.11.2
   H2O + Gly-Tyr ⇌ Glycine + L-Tyrosine  (cytosol)
   Genes: 1598_._348_._peg_._1503 or 1598_._348_._peg_._1093

6. aminopeptidase (rxn12646_c), EC 3.4.13.18
   H2O + Gly-Gln ⇌ Glycine + L-Glutamine  (cytosol)
   Genes: 1598_._348_._peg_._1503 or 1598_._348_._peg_._1093

7. Gly-Cys aminopeptidase (rxn12844_c), EC 3.4.11.2
   H2O + Gly-Cys ⇌ Glycine + L-Cysteine  (cytosol)
   Genes: 1598_._348_._peg_._1503 or 1598_._348_._peg_._1093

8. methionyl aminopeptidase (rxn12634_c)
   H2O + gly-glu-L ⇌ L-Glutamate + Glycine  (cytosol)
   Genes: 1598_._348_._peg_._1503 or 1598_._348_._peg_._1093

9. 10-Formyltetrahydrofolate:L-glutamate ligase (ADP-forming) (rxn01210_c), EC 6.3.2.12, 6.3.2.17
   ATP + L-Glutamate + 10-Formyltetrahydrofolate → ADP + Phosphate + H+ + 10-Formyl-THF-L-glutamate  (cytosol)
   Genes: (1598_._348_._peg_._309 or 1598_._348_._peg_._357) and (1598_._348_._peg_._309 or 1598_._348_._peg_._357)

10. methionyl aminopeptidase (rxn12640_c)
   H2O + ala-L-glu-L ⇌ L-Glutamate + L-Alanine  (cytosol)
   Genes: 1598_._348_._peg_._1503 or 1598_._348_._peg_._1093

11. 4-Hydroxy-L-glutamate:2-oxoglutarate aminotransferase (rxn02339_c), EC 2.6.1.23
   2-Oxoglutarate + 4-Hydroxy-L-glutamate ⇌ L-Glutamate + 4-Hydroxy-2-oxoglutarate  (cytosol)
   Genes: 1598_._348_._peg_._107 or 1598_._348_._peg_._1475 or 1598_._348_._peg_._1502

12. ATP:L-glutamate 1-phosphotransferase (rxn00181_c), EC 2.7.2.13
   ATP + L-Glutamate + H+ ⇌ ADP + L-Glutamyl 1-phosphate  (cytosol)
   Genes: 1598_._348_._peg_._371

13. GramPositiveBiomass auto biomass (bio1)
   41.2914 ATP + 0.00793966 NAD + 0.00793966 NADP + 0.00793966 CoA + 0.00793966 FAD + 0.00793966 Pyridoxal phosphate + 0.00793966 S-Adenosyl-L-methionine + 0.261005 L-Glutamate + 0.00793966 Heme + 0.00793966 Mn2+ + 0.409331 Glycine + 0.00793966 Zn2+ + 0.267561 L-Alanine + 0.0424026 GTP + 0.323695 L-Lysine + 0.148326 L-Aspartate + 0.00793966 GSH + 0.00793966 Sulfate + 0.193398 L-Arginine + 0.0261242 CTP + 0.261005 L-Glutamine + 0.216753 L-Serine + 0.00793966 TPP + 0.00793966 Cu2+ + 0.113498 L-Methionine + 0.0282247 UTP + 0.00793966 Ca2+ + 0.0544956 L-Tryptophan + 0.176189 L-Phenylalanine + 41.257 H+ + 0.11104 L-Tyrosine + 0.056954 L-Cysteine + 0.00793966 Tetrahydrofolate + 0.00793966 Cl- + 0.34746 L-Leucine + 0.0164941 dATP + 0.00793966 Putrescine + 0.0819482 L-Histidine + 0.161028 L-Proline + 0.148326 L-Asparagine + 0.00793966 Co2+ + 0.307716 L-Valine + 0.186842 L-Threonine + 0.00793966 Calomide + 0.00793966 10-Formyltetrahydrofolate + 0.00793966 K+ + 0.00793966 Riboflavin + 0.0103824 dGTP + 0.00793966 Mg + 0.00793966 Spermidine + 0.270429 L-Isoleucine + 0.00793966 5-Methyltetrahydrofolate + 0.0103824 dCTP + 0.0164941 TTP + 0.00793966 Siroheme + 0.00180606 Bactoprenyl diphosphate + 0.00793966 Fe2+ + 0.00793966 fe3 + 0.00180606 tcam + 0.00793966 ACP + 0.00793966 2-Demethylmenaquinone 8 + 0.00793966 Menaquinone 8 + 0.00858713 phosphatidylethanolamine dioctadecanoyl + 0.00858713 Phosphatidylglycerol dioctadecanoyl + 0.00793966 Ubiquinone-8 + 0.00180606 Peptidoglycan polymer (n subunits) + 0.00180606 glycerol teichoic acid (n=45), linked, unsubstituted + 0.00180606 glycerol teichoic acid (n=45), linked, D-ala substituted + 0.00180606 glycerol teichoic acid (n=45), linked, glucose substituted + 0.00858713 Diisoheptadecanoylphosphatidylethanolamine + 0.00858713 Dianteisoheptadecanoylphosphatidylethanolamine + 0.00858713 Diisoheptadecanoylphosphatidylglycerol + 0.00858713 Dianteisoheptadecanoylphosphatidylglycerol + 0.00180606 Stearoyllipoteichoic acid (n=24), linked, unsubstituted + 0.00180606 Isoheptadecanoyllipoteichoic acid (n=24), linked, unsubstituted + 0.00180606 Anteisoheptadecanoyllipoteichoic acid (n=24), linked, unsubstituted + 0.00180606 Stearoyllipoteichoic acid (n=24), linked, glucose substituted + 0.00180606 Isoheptadecanoyllipoteichoic acid (n=24), linked, glucose substituted + 0.00180606 Anteisoheptadecanoyllipoteichoic acid (n=24), linked, glucose substituted + 0.00180606 Stearoyllipoteichoic acid (n=24), linked, N-acetyl-D-glucosamine + 0.00180606 Isoheptadecanoyllipoteichoic acid (n=24), linked, N-acetyl-D-glucosamine + 0.00180606 Anteisoheptadecanoyllipoteichoic acid (n=24), linked, N-acetyl-D-glucosamine + 0.00180606 Stearoyllipoteichoic acid (n=24), linked, D-alanine substituted + 0.00180606 Isoheptadecanoyllipoteichoic acid (n=24), linked, D-alanine substituted + 0.00180606 Anteisoheptadecanoyllipoteichoic acid (n=24), linked, D-alanine substituted + 0.00858713 Stearoylcardiolipin (B. subtilis) + 0.00858713 Isoheptadecanoylcardiolipin (B. subtilis) + 0.00858713 Anteisoheptadecanoylcardiolipin (B. subtilis) + Protein biosynthesis + DNA replication + RNA transcription → 45.354 H2O + 41.257 ADP + 41.2491 Phosphate + 0.184899 PPi + 0.00793966 Dimethylbenzimidazole + 0.00793966 Cobinamide + Biomass + 0.00793966 apo-ACP + 0.00722423 Peptidoglycan polymer (n-1 subunits)  (cytosol)

14. Peptidoglycan subunit synthesis (rxn10199_c)
   Undecaprenyl-diphospho-N-acetylmuramoyl--N-acetylglucosamine-L-ala-D-glu-meso-2-6-diaminopimeloyl-D-ala-D-ala + Peptidoglycan polymer (n-1 subunits) ⇌ Bactoprenyl diphosphate + Peptidoglycan polymer (n subunits)  (cytosol)
   Genes: 1598_._348_._peg_._239 or 1598_._348_._peg_._301

15. Teichoic acid (D-alanine substituted) export (rxn10196_c), EC 3.6.3.40
   Prenol-45n teichoic acid-alanine substituted + Peptidoglycan polymer (n-1 subunits) → H+ + Undecaprenylphosphate + glycerol teichoic acid (n=45), linked, D-ala substituted  (cytosol)

16. Teichoic acid (glucose substituted) export (rxn10195_c), EC 3.6.3.40
   Prenol-45n teichoic acid-glucose substituted + Peptidoglycan polymer (n-1 subunits) → H+ + Undecaprenylphosphate + glycerol teichoic acid (n=45), linked, glucose substituted  (cytosol)

17. Teichoic acid (unsubstituted) export (rxn10194_c), EC 3.6.3.40
   Prenol-45n teichoic acid + Peptidoglycan polymer (n-1 subunits) → H+ + Undecaprenylphosphate + glycerol teichoic acid (n=45), linked, unsubstituted  (cytosol)

18. methionyl aminopeptidase (rxn12644_c)
   H2O + ala-L-Thr-L ⇌ L-Alanine + L-Threonine  (cytosol)
   Genes: 1598_._348_._peg_._1503 or 1598_._348_._peg_._1093

19. aminopeptidase (rxn12639_c), EC 3.4.13.18
   H2O + Ala-Gln ⇌ L-Alanine + L-Glutamine  (cytosol)
   Genes: 1598_._348_._peg_._1503 or 1598_._348_._peg_._1093

20. aminopeptidase (rxn12633_c), EC 3.4.13.18
   H2O + ala-L-asp-L ⇌ L-Alanine + L-Aspartate  (cytosol)
   Genes: 1598_._348_._peg_._1503 or 1598_._348_._peg_._1093

21. aminopeptidase (rxn12642_c), EC 3.4.13.18
   H2O + Ala-His ⇌ L-Alanine + L-Histidine  (cytosol)
   Genes: 1598_._348_._peg_._1503 or 1598_._348_._peg_._1093

22. methionyl aminopeptidase (rxn12636_c)
   H2O + H+ + met-L-ala-L ⇌ L-Alanine + L-Methionine  (cytosol)
   Genes: 1598_._348_._peg_._1503 or 1598_._348_._peg_._1093

23. aminopeptidase (rxn12635_c), EC 3.4.13.18
   H2O + Gly-Met ⇌ Glycine + L-Methionine  (cytosol)
   Genes: 1598_._348_._peg_._1503 or 1598_._348_._peg_._1093

24. Gly-Leu aminopeptidase (rxn12845_c), EC 3.4.11.2
   H2O + Gly-Leu ⇌ Glycine + L-Leucine  (cytosol)
   Genes: 1598_._348_._peg_._1503 or 1598_._348_._peg_._1093

25. Glycodeoxycholate amidohydrolase (rxn03094_c), EC 3.5.1.24
   H2O + Glycodeoxycholate ⇌ Glycine + Deoxycholate  (cytosol)
   Genes: 1598_._348_._peg_._321

26. methionyl aminopeptidase (rxn12645_c)
   H2O + gly-asn-L ⇌ Glycine + L-Asparagine  (cytosol)
   Genes: 1598_._348_._peg_._1503 or 1598_._348_._peg_._1093

27. Taurodeoxycholate amidohydrolase (rxn03095_c), EC 3.5.1.24
   H2O + Taurodeoxycholate ⇌ Taurine + Deoxycholate  (cytosol)
   Genes: 1598_._348_._peg_._321

28. thiazole phosphate synthesis (rxn09310_c)
   ATP + L-Tyrosine + L-Cysteine + 1-deoxy-D-xylulose5-phosphate → H2O + CO2 + PPi + AMP + L-Alanine + 2 H+ + 4-Methyl-5--2-phosphoethyl-thiazole + 4-Hydroxy-benzylalcohol  (cytosol)
   Genes: 1598_._348_._peg_._211

29. O-Acylcarnitine acylhydrolase (rxn06062_c), EC 3.1.1.28
   H2O + O-Acylcarnitine ⇌ Carboxylic acid + H+ + Carnitine  (cytosol)
   Genes: 1598_._348_._peg_._185

30. rxn07056 (rxn07056_c), EC 3.5.1.1, 3.5.1.12, 3.5.1.19
   H2O + Amide ⇌ NH3 + Carboxylic acid  (cytosol)
   Genes: 1598_._348_._peg_._1285 or 1598_._348_._peg_._915

31. palmitoyl-lipoteichoic acid synthesis (n=24), linked, glucose substituted (rxn10298_c), EC 2.4.1.52
   24 UDP-glucose + Palmitoyllipoteichoic acid (n=24), linked, unsubstituted ⇌ 24 UDP + Palmitoyllipoteichoic acid (n=24), linked, glucose substituted  (cytosol)
   Genes: 1598_._348_._peg_._1405

32. [Acyl-carrier-protein] acetyltransferase (rxn05457_c)
   CoA + Myristoyl-ACP ⇌ Myristoyl-CoA + ACP  (cytosol)
   Genes: 1598_._348_._peg_._1015

33. stearyl-ACP:[acyl-carrier-protein] transferase (rxn05459_c), EC 2.3.1.3
   CoA + H+ + Octodecanoyl-ACP ⇌ strcoa + ACP  (cytosol)
   Genes: 1598_._348_._peg_._1015

34. 13-methyl-tetra-decanoyl-ACP:[acyl-carrier-protein] transferase (rxn05453_c), EC 2.3.1.0
   CoA + 2 H+ + 13-methyl-tetra-decanoyl-ACP ⇌ fa3coa + ACP  (cytosol)
   Genes: 1598_._348_._peg_._1015

35. 2-methylbutanoyl-CoA:[acyl-carrier-protein] transferase (rxn05358_c), EC 2.3.1.0
   2-Methylbutyryl-CoA + ACP ⇌ CoA + H+ + 2-methylbutyryl-ACP  (cytosol)
   Genes: 1598_._348_._peg_._1015

36. 4-methyl-3-oxo-hexanoyl-ACP:malonyl-[acyl-carrier-protein] C-acyltransferase (decarboxylating) (rxn05359_c), EC 2.3.1.0
   Malonyl-acyl-carrierprotein- + 2-methylbutyryl-ACP → CO2 + ACP + 4-methyl-3-oxo-hexanoyl-ACP  (cytosol)
   Genes: 1598_._348_._peg_._1013 and 1598_._348_._peg_._1017

37. 2-methylpropionyl-CoA:[acyl-carrier-protein] transferase (rxn05408_c), EC 2.3.1.0
   Isobutyryl-CoA + ACP ⇌ CoA + H+ + isobutyryl-ACP  (cytosol)
   Genes: 1598_._348_._peg_._1015

38. 2-methylpropionyl-ACP:malonyl-[acyl-carrier-protein] C-acyltransferase (decarboxylating) (rxn05409_c), EC 2.3.1.0
   Malonyl-acyl-carrierprotein- + isobutyryl-ACP → CO2 + ACP + 4-methyl-3-oxo-pentanoyl-ACP  (cytosol)
   Genes: 1598_._348_._peg_._1013 and 1598_._348_._peg_._1017

39. 14-methyl-hexa-decanoyl-ACP:[acyl-carrier-protein] transferase (rxn05452_c), EC 2.3.1.0
   CoA + 2 H+ + 14-methyl-hexa-decanoyl-ACP ⇌ fa12coa + ACP  (cytosol)
   Genes: 1598_._348_._peg_._1015

40. anteisoheptadecanoyl-glycerol-3-phosphate O-acyltransferase (rxn10206_c), EC 2.3.1.15
   Glycerol-3-phosphate + fa12coa → CoA + 1-anteisoheptadecanoyl-sn-glycerol 3-phosphate  (cytosol)

41. anteisoheptadecanoyl-1-acylglycerol-3-phosphate O-acyltransferase (rxn10215_c), EC 2.3.1.51
   fa12coa + 1-anteisoheptadecanoyl-sn-glycerol 3-phosphate → CoA + H+ + 1,2-dianteisoheptadecanoyl-sn-glycerol 3-phosphate  (cytosol)

42. anteisoheptadecanoyl-Diacylglycerol kinase (rxn10254_c), EC 2.7.1.107
   ATP + 1,2-Dianteisoheptadecanoyl-sn-glycerol ⇌ ADP + 1,2-dianteisoheptadecanoyl-sn-glycerol 3-phosphate  (cytosol)
   Genes: 1598_._348_._peg_._923

43. anteisoheptadecanoyl-phosphatidate cytidylyltransferase (rxn10221_c), EC 2.7.7.41
   CTP + 1,2-dianteisoheptadecanoyl-sn-glycerol 3-phosphate ⇌ PPi + H+ + CDP-1,2-dianteisoheptadecanoylglycerol  (cytosol)
   Genes: 1598_._348_._peg_._1415

44. anteisoheptadecanoyl-CDPdiacylglycerol:sn-glycerol-3-phosphate 3-phosphatidyltransferase (rxn10260_c), EC 2.7.8.5
   Glycerol-3-phosphate + CDP-1,2-dianteisoheptadecanoylglycerol ⇌ CMP + Dianteisoheptadecanoylphosphatidylglycerophosphate  (cytosol)
   Genes: 1598_._348_._peg_._346

45. anteisoheptadecanoyl-Phosphatidylglycerophosphate phosphohydrolase (rxn10266_c), EC 3.1.3.27
   H2O + Dianteisoheptadecanoylphosphatidylglycerophosphate → Phosphate + H+ + Dianteisoheptadecanoylphosphatidylglycerol  (cytosol)

46. anteisoheptadecanoyl-cardiolipin synthase (rxn10338_c)
   2 Dianteisoheptadecanoylphosphatidylglycerol → Glycerol + Anteisoheptadecanoylcardiolipin (B. subtilis)  (cytosol)

47. Glycerophosphodiester phosphodiesterase (Glycerophosphoglycerol) (rxn08669_c), EC 3.1.4.46
   H2O + Glycerophosphoglycerol ⇌ H+ + Glycerol-3-phosphate + Glycerol  (cytosol)
   Genes: 1598_._348_._peg_._164

48. isopentadecanoyl-CDPdiacylglycerol:sn-glycerol-3-phosphate 3-phosphatidyltransferase (rxn10262_c), EC 2.7.8.5
   Glycerol-3-phosphate + CDP-1,2-diisopentadecanoylglycerol ⇌ CMP + Diisopentadecanoylphosphatidylglycerophosphate  (cytosol)
   Genes: 1598_._348_._peg_._346

49. anteisopentadecanoyl-CDPdiacylglycerol:sn-glycerol-3-phosphate 3-phosphatidyltransferase (rxn10263_c), EC 2.7.8.5
   Glycerol-3-phosphate + CDP-1,2-dianteisopentadecanoylglycerol ⇌ CMP + Dianteisopentadecanoylphosphatidylglycerophosphate  (cytosol)
   Genes: 1598_._348_._peg_._346

50. Phosphatidylglycerol synthase (n-C16:0) (rxn09111_c), EC 2.7.8.5
   Glycerol-3-phosphate + CDP-1,2-dihexadecanoylglycerol ⇌ CMP + Phosphatidylglycerophosphate dihexadecanoyl  (cytosol)
   Genes: 1598_._348_._peg_._346

51. Phosphatidylglycerol synthase (n-C18:1) (rxn09114_c), EC 2.7.8.5
   Glycerol-3-phosphate + CDP-1,2-dioctadec-11-enoylglycerol ⇌ CMP + Phosphatidylglycerophosphate dioctadec-11-enoyl  (cytosol)
   Genes: 1598_._348_._peg_._346

52. isohexadecanoyl-CDPdiacylglycerol:sn-glycerol-3-phosphate 3-phosphatidyltransferase (rxn10264_c), EC 2.7.8.5
   Glycerol-3-phosphate + CDP-1,2-diisohexadecanoylglycerol ⇌ CMP + Diisohexadecanoylphosphatidylglycerophosphate  (cytosol)
   Genes: 1598_._348_._peg_._346

53. Phosphatidylglycerol synthase (n-C18:0) (rxn09113_c), EC 2.7.8.5
   Glycerol-3-phosphate + CDP-1,2-dioctadecanoylglycerol ⇌ CMP + Phosphatidylglycerophosphate dioctadecanoyl  (cytosol)
   Genes: 1598_._348_._peg_._346

54. Phosphatidylglycerol synthase (n-C14:1) (rxn09110_c), EC 2.7.8.5
   Glycerol-3-phosphate + CDP-1,2-ditetradec-7-enoylglycerol ⇌ CMP + Phosphatidylglycerophosphate ditetradec-7-enoyl  (cytosol)
   Genes: 1598_._348_._peg_._346

55. Phosphatidylglycerol synthase (n-C14:0) (rxn09109_c), EC 2.7.8.5
   Glycerol-3-phosphate + CDP-1,2-ditetradecanoylglycerol ⇌ CMP + Phosphatidylglycerophosphate ditetradecanoyl  (cytosol)
   Genes: 1598_._348_._peg_._346

56. isoheptadecanoyl-CDPdiacylglycerol:sn-glycerol-3-phosphate 3-phosphatidyltransferase (rxn10259_c), EC 2.7.8.5
   Glycerol-3-phosphate + CDP-1,2-diisoheptadecanoylglycerol ⇌ CMP + Diisoheptadecanoylphosphatidylglycerophosphate  (cytosol)
   Genes: 1598_._348_._peg_._346

57. isoheptadecanoyl-Phosphatidylglycerophosphate phosphohydrolase (rxn10265_c), EC 3.1.3.27
   H2O + Diisoheptadecanoylphosphatidylglycerophosphate → Phosphate + H+ + Diisoheptadecanoylphosphatidylglycerol  (cytosol)

58. isoheptadecanoyl-cardiolipin synthase (rxn10337_c)
   2 Diisoheptadecanoylphosphatidylglycerol → Glycerol + Isoheptadecanoylcardiolipin (B. subtilis)  (cytosol)

59. isotetradecanoyl-CDPdiacylglycerol:sn-glycerol-3-phosphate 3-phosphatidyltransferase (rxn10261_c), EC 2.7.8.5
   Glycerol-3-phosphate + CDP-1,2-diisotetradecanoylglycerol ⇌ CMP + Diisotetradecanoylphosphatidylglycerophosphate  (cytosol)
   Genes: 1598_._348_._peg_._346

60. Phosphatidylglycerol synthase (n-C12:0) (rxn09108_c), EC 2.7.8.5
   Glycerol-3-phosphate + CDP-1,2-didodecanoylglycerol ⇌ CMP + Phosphatidylglycerophosphate didodecanoyl  (cytosol)
   Genes: 1598_._348_._peg_._346

61. Phosphatidylglycerol synthase (n-C16:1) (rxn09112_c), EC 2.7.8.5
   Glycerol-3-phosphate + CDP-1,2-dihexadec-9-enoylglycerol ⇌ CMP + Phosphatidylglycerophosphate dihexadec-9-enoyl  (cytosol)
   Genes: 1598_._348_._peg_._346

62. Lysophospholipase L2 (2-acylglycerophosphotidate, n-C18:0) (rxn08822_c), EC 3.1.1.5
   2 H+ + Glycerol-3-phosphate + ocdca → H2O + 2-octadecanoyl-sn-glycerol 3-phosphate  (cytosol)

63. Phospholipase A1 (phosphatidate, n-C18:0) (periplasm) (rxn09128_c), EC 3.1.1.32
   H+ + ocdca + 2-octadecanoyl-sn-glycerol 3-phosphate → H2O + 1,2-dioctadecanoyl-sn-glycerol 3-phosphate  (cytosol)

64. CDP-diacylglycerol synthetase (n-C18:0) (rxn08311_c), EC 2.7.7.41
   CTP + 1,2-dioctadecanoyl-sn-glycerol 3-phosphate ⇌ PPi + H+ + CDP-1,2-dioctadecanoylglycerol  (cytosol)
   Genes: 1598_._348_._peg_._1415

65. diacylglycerol kinase (n-C18:0) (rxn08299_c), EC 2.7.1.107
   ATP + 1,2-Diacyl-sn-glycerol dioctadecanoyl ⇌ ADP + 1,2-dioctadecanoyl-sn-glycerol 3-phosphate  (cytosol)
   Genes: 1598_._348_._peg_._923

66. isoheptadecanoyl-glycerol-3-phosphate O-acyltransferase (rxn10205_c), EC 2.3.1.15
   Glycerol-3-phosphate + fa11coa → CoA + 1-isoheptadecanoyl-sn-glycerol 3-phosphate  (cytosol)

67. isoheptadecanoyl-1-acylglycerol-3-phosphate O-acyltransferase (rxn10214_c), EC 2.3.1.51
   fa11coa + 1-isoheptadecanoyl-sn-glycerol 3-phosphate → CoA + H+ + 1,2-diisoheptadecanoyl-sn-glycerol 3-phosphate  (cytosol)

68. isoheptadecanoyl-Diacylglycerol kinase (rxn10253_c), EC 2.7.1.107
   ATP + 1,2-Diisoheptadecanoyl-sn-glycerol ⇌ ADP + 1,2-diisoheptadecanoyl-sn-glycerol 3-phosphate  (cytosol)
   Genes: 1598_._348_._peg_._923

69. isoheptadecanoyl-phosphatidate cytidylyltransferase (rxn10220_c), EC 2.7.7.41
   CTP + 1,2-diisoheptadecanoyl-sn-glycerol 3-phosphate ⇌ PPi + H+ + CDP-1,2-diisoheptadecanoylglycerol  (cytosol)
   Genes: 1598_._348_._peg_._1415

70. isoheptadecanoyl-CDPdiacylglycerol-serine O-phosphatidyltransferase (rxn10226_c), EC 2.7.8.8
   L-Serine + CDP-1,2-diisoheptadecanoylglycerol → CMP + 2 H+ + Diisoheptadecanoylphosphatidylserine  (cytosol)

71. isoheptadecanoyl-phosphatidylserine decarboxylase (rxn10232_c), EC 4.1.1.65
   2 H+ + Diisoheptadecanoylphosphatidylserine → CO2 + Diisoheptadecanoylphosphatidylethanolamine  (cytosol)

72. anteisoheptadecanoyl-CDPdiacylglycerol-serine O-phosphatidyltransferase (rxn10227_c), EC 2.7.8.8
   L-Serine + CDP-1,2-dianteisoheptadecanoylglycerol → CMP + 2 H+ + Dianteisoheptadecanoylphosphatidylserine  (cytosol)

73. anteisoheptadecanoyl-phosphatidylserine decarboxylase (rxn10233_c), EC 4.1.1.65
   2 H+ + Dianteisoheptadecanoylphosphatidylserine → CO2 + Dianteisoheptadecanoylphosphatidylethanolamine  (cytosol)

74. 12-methyl-tetra-decanoyl-ACP:[acyl-carrier-protein] transferase (rxn05451_c), EC 2.3.1.0
   CoA + 2 H+ + 12-methyl-tetra-decanoyl-ACP ⇌ fa4coa + ACP  (cytosol)
   Genes: 1598_._348_._peg_._1015

75. 12-methyl-tridecanoyl-ACP:[acyl-carrier-protein] transferase (rxn05455_c), EC 2.3.1.0
   CoA + 2 H+ + 12-methyl-tridecanoyl-ACP ⇌ fa1coa + ACP  (cytosol)
   Genes: 1598_._348_._peg_._1015

76. 15-methyl-hexa-decanoyl-ACP:[acyl-carrier-protein] transferase (rxn05454_c), EC 2.3.1.0
   CoA + 2 H+ + 15-methyl-hexa-decanoyl-ACP ⇌ fa11coa + ACP  (cytosol)
   Genes: 1598_._348_._peg_._1015

77. 14-methyl-pentadecanoyl-ACP:[acyl-carrier-protein] transferase (rxn05456_c), EC 2.3.1.0
   CoA + 2 H+ + 14-methyl-pentadecanoyl-ACP ⇌ fa6coa + ACP  (cytosol)
   Genes: 1598_._348_._peg_._1015

78. 3-methylbutanoyl-CoA:[acyl-carrier-protein] transferase (rxn05383_c), EC 2.3.1.0
   Isovaleryl-CoA + ACP ⇌ CoA + H+ + isovaleryl-ACP  (cytosol)
   Genes: 1598_._348_._peg_._1015

79. 3-methylbutanoyl-ACP:malonyl-[acyl-carrier-protein] C-acyltransferase (decarboxylating) (rxn05384_c), EC 2.3.1.0
   Malonyl-acyl-carrierprotein- + isovaleryl-ACP → CO2 + ACP + 5-methyl-3-oxo-hexanoyl-ACP  (cytosol)
   Genes: 1598_._348_._peg_._1013 and 1598_._348_._peg_._1017

80. 5-methyl-3-oxo-hexanoyl-ACP:NADP+ oxidoreductase (rxn05385_c), EC 1.1.1.0
   NADPH + H+ + 5-methyl-3-oxo-hexanoyl-ACP → NADP + 5-methyl-3-hydroxy-hexanoyl-ACP  (cytosol)

81. 5-methyl-3-hydroxy-hexanoyl-ACP hydro-lyase (rxn05386_c), EC 4.2.1.0
   5-methyl-3-hydroxy-hexanoyl-ACP → H2O + 5-methyl-trans-hex-2-enoyl-ACP  (cytosol)

82. 5-methyl-trans-hex-2-enoyl-ACP:NAD+ oxidoreductase (A-specific) (rxn05439_c), EC 1.3.1.0
   NADH + H+ + 5-methyl-trans-hex-2-enoyl-ACP → NAD + 5-methyl-hexanoyl-ACP  (cytosol)
   Genes: 1598_._348_._peg_._1007

83. 5-methyl-hexanoyl-ACP:malonyl-[acyl-carrier-protein] C-acyltransferase (decarboxylating) (rxn05388_c), EC 2.3.1.0
   Malonyl-acyl-carrierprotein- + 5-methyl-hexanoyl-ACP → CO2 + ACP + 7-methyl-3-oxo-octanoyl-ACP  (cytosol)
   Genes: 1598_._348_._peg_._1013 and 1598_._348_._peg_._1017

84. 7-methyl-3-oxo-octanoyl-ACP:NADP+ oxidoreductase (rxn05389_c), EC 1.1.1.0
   NADPH + H+ + 7-methyl-3-oxo-octanoyl-ACP → NADP + 7-methyl-3-hydroxy-octanoyl-ACP  (cytosol)

85. 7-methyl-3-hydroxy-octanoyl-ACP hydro-lyase (rxn05390_c), EC 4.2.1.0
   7-methyl-3-hydroxy-octanoyl-ACP → H2O + 7-methyl-trans-oct-2-enoyl-ACP  (cytosol)

86. 7-methyl-trans-oct-2-enoyl-ACP:NAD+ oxidoreductase (A-specific) (rxn05440_c), EC 1.3.1.0
   NADH + H+ + 7-methyl-trans-oct-2-enoyl-ACP → NAD + 7-methyl-octanoyl-ACP  (cytosol)
   Genes: 1598_._348_._peg_._1007

87. 7-methyl-octanoyl-ACP:malonyl-[acyl-carrier-protein] C-acyltransferase (decarboxylating) (rxn05392_c), EC 2.3.1.0
   Malonyl-acyl-carrierprotein- + 7-methyl-octanoyl-ACP → CO2 + ACP + 9-methyl-3-oxo-decanoyl-ACP  (cytosol)
   Genes: 1598_._348_._peg_._1013 and 1598_._348_._peg_._1017

88. 9-methyl-3-oxo-decanoyl-ACP:NADP+ oxidoreductase (rxn05393_c), EC 1.1.1.0
   NADPH + H+ + 9-methyl-3-oxo-decanoyl-ACP → NADP + 9-methyl-3-hydroxy-decanoyl-ACP  (cytosol)

89. 9-methyl-3-hydroxy-decanoyl-ACP hydro-lyase (rxn05394_c), EC 4.2.1.0
   9-methyl-3-hydroxy-decanoyl-ACP → H2O + 9-methyl-trans-dec-2-enoyl-ACP  (cytosol)

90. 9-methyl-trans-dec-2-enoyl-ACP:NAD+ oxidoreductase (A-specific) (rxn05441_c), EC 1.3.1.0
   NADH + H+ + 9-methyl-trans-dec-2-enoyl-ACP → NAD + 9-methyl-decanoyl-ACP  (cytosol)
   Genes: 1598_._348_._peg_._1007

91. 9-methyl-decanoyl-ACP:malonyl-[acyl-carrier-protein] C-acyltransferase (decarboxylating) (rxn05396_c), EC 2.3.1.0
   Malonyl-acyl-carrierprotein- + 9-methyl-decanoyl-ACP → CO2 + ACP + 11-methyl-3-oxo-dodecanoyl-ACP  (cytosol)
   Genes: 1598_._348_._peg_._1013 and 1598_._348_._peg_._1017

92. 11-methyl-3-oxo-dodecanoyl-ACP:NADP+ oxidoreductase (rxn05397_c), EC 1.1.1.0
   NADPH + H+ + 11-methyl-3-oxo-dodecanoyl-ACP → NADP + 11-methyl-3-hydroxy-dodecanoyl-ACP  (cytosol)

93. 11-methyl-3-hydroxy-dodecanoyl-ACP hydro-lyase (rxn05398_c), EC 4.2.1.0
   11-methyl-3-hydroxy-dodecanoyl-ACP → H2O + 11-methyl-trans-dodec-2-enoyl-ACP  (cytosol)

94. 11-methyl-trans-dodec-2-enoyl-ACP:NAD+ oxidoreductase (A-specific) (rxn05442_c), EC 1.3.1.0
   NADH + H+ + 11-methyl-trans-dodec-2-enoyl-ACP → NAD + 11-methyl-dodecanoyl-ACP  (cytosol)
   Genes: 1598_._348_._peg_._1007

95. 11-methyl-dodecanoyl-ACP:malonyl-[acyl-carrier-protein] C-acyltransferase (decarboxylating) (rxn05400_c), EC 2.3.1.0
   Malonyl-acyl-carrierprotein- + 11-methyl-dodecanoyl-ACP → CO2 + ACP + 13-methyl-3-oxo-tetra-decanoyl-ACP  (cytosol)
   Genes: 1598_._348_._peg_._1013 and 1598_._348_._peg_._1017

96. 13-methyl-3-oxo-tetra-decanoyl-ACP:NADP+ oxidoreductase (rxn05401_c), EC 1.1.1.0
   NADPH + H+ + 13-methyl-3-oxo-tetra-decanoyl-ACP → NADP + 13-methyl-3-hydroxy-tetra-decanoyl-ACP  (cytosol)

97. 13-methyl-3-hydroxy-tetra-decanoyl-ACP hydro-lyase (rxn05402_c), EC 4.2.1.0
   13-methyl-3-hydroxy-tetra-decanoyl-ACP → H2O + 13-methyl-trans-tetra-dec-2-enoyl-ACP  (cytosol)

98. 13-methyl-trans-tetra-dec-2-enoyl-ACP:NAD+ oxidoreductase (A-specific) (rxn05443_c), EC 1.3.1.0
   NADH + H+ + 13-methyl-trans-tetra-dec-2-enoyl-ACP → NAD + 13-methyl-tetra-decanoyl-ACP  (cytosol)
   Genes: 1598_._348_._peg_._1007

99. 13-methyl-tetra-decanoyl-ACP:malonyl-[acyl-carrier-protein] C-acyltransferase (decarboxylating) (rxn05404_c), EC 2.3.1.0
   Malonyl-acyl-carrierprotein- + 13-methyl-tetra-decanoyl-ACP → CO2 + ACP + 15-methyl-3-oxo-hexa-decanoyl-ACP  (cytosol)
   Genes: 1598_._348_._peg_._1013 and 1598_._348_._peg_._1017

100. 15-methyl-3-oxo-hexa-decanoyl-ACP:NADP+ oxidoreductase (rxn05405_c), EC 1.1.1.0
   NADPH + H+ + 15-methyl-3-oxo-hexa-decanoyl-ACP → NADP + 15-methyl-3-hydroxy-hexa-decanoyl-ACP  (cytosol)

101. 15-methyl-3-hydroxy-hexa-decanoyl-ACP hydro-lyase (rxn05406_c), EC 4.2.1.0
   15-methyl-3-hydroxy-hexa-decanoyl-ACP → H2O + 15-methyl-trans-hexa-dec-2-enoyl-ACP  (cytosol)

102. 15-methyl-trans-hexa-dec-2-enoyl-ACP:NAD+ oxidoreductase (A-specific) (rxn05444_c), EC 1.3.1.0
   NADH + H+ + 15-methyl-trans-hexa-dec-2-enoyl-ACP → NAD + 15-methyl-hexa-decanoyl-ACP  (cytosol)
   Genes: 1598_._348_._peg_._1007

103. 4-methyl-3-oxo-hexanoyl-ACP:NADP+ oxidoreductase (rxn05360_c), EC 1.1.1.0
   NADPH + H+ + 4-methyl-3-oxo-hexanoyl-ACP → NADP + 4-methyl-3-hydroxy-hexanoyl-ACP  (cytosol)

104. 4-methyl-3-hydroxy-hexanoyl-ACP hydro-lyase (rxn05361_c), EC 4.2.1.0
   4-methyl-3-hydroxy-hexanoyl-ACP → H2O + 4-methyl-trans-hex-2-enoyl-ACP  (cytosol)

105. 4-methyl-trans-hex-2-enoyl-ACP:NAD+ oxidoreductase (A-specific) (rxn05433_c), EC 1.3.1.0
   NADH + H+ + 4-methyl-trans-hex-2-enoyl-ACP → NAD + 4-methyl-hexanoyl-ACP  (cytosol)
   Genes: 1598_._348_._peg_._1007

106. 4-methyl-hexanoyl-ACP:malonyl-[acyl-carrier-protein] C-acyltransferase (decarboxylating) (rxn05363_c), EC 2.3.1.0
   Malonyl-acyl-carrierprotein- + 4-methyl-hexanoyl-ACP → CO2 + ACP + 6-methyl-3-oxo-octanoyl-ACP  (cytosol)
   Genes: 1598_._348_._peg_._1013 and 1598_._348_._peg_._1017

107. 6-methyl-3-oxo-octanoyl-ACP:NADP+ oxidoreductase (rxn05364_c), EC 1.1.1.0
   NADPH + H+ + 6-methyl-3-oxo-octanoyl-ACP → NADP + 6-methyl-3-hydroxy-octanoyl-ACP  (cytosol)

108. 6-methyl-3-hydroxy-octanoyl-ACP hydro-lyase (rxn05365_c), EC 4.2.1.0
   6-methyl-3-hydroxy-octanoyl-ACP → H2O + 6-methyl-trans-oct-2-enoyl-ACP  (cytosol)

109. 6-methyl-trans-oct-2-enoyl-ACP:NAD+ oxidoreductase (A-specific) (rxn05434_c), EC 1.3.1.0
   NADH + H+ + 6-methyl-trans-oct-2-enoyl-ACP → NAD + 6-methyl-octanoyl-ACP  (cytosol)
   Genes: 1598_._348_._peg_._1007

110. 6-methyl-octanoyl-ACP:malonyl-[acyl-carrier-protein] C-acyltransferase (decarboxylating) (rxn05367_c), EC 2.3.1.0
   Malonyl-acyl-carrierprotein- + 6-methyl-octanoyl-ACP → CO2 + ACP + 8-methyl-3-oxo-decanoyl-ACP  (cytosol)
   Genes: 1598_._348_._peg_._1013 and 1598_._348_._peg_._1017

111. 8-methyl-3-oxo-decanoyl-ACP:NADP+ oxidoreductase (rxn05368_c), EC 1.1.1.0
   NADPH + H+ + 8-methyl-3-oxo-decanoyl-ACP → NADP + 8-methyl-3-hydroxy-decanoyl-ACP  (cytosol)

112. 8-methyl-3-hydroxy-decanoyl-ACP hydro-lyase (rxn05369_c), EC 4.2.1.0
   8-methyl-3-hydroxy-decanoyl-ACP → H2O + 8-methyl-trans-dec-2-enoyl-ACP  (cytosol)

113. 8-methyl-trans-dec-2-enoyl-ACP:NAD+ oxidoreductase (A-specific) (rxn05435_c), EC 1.3.1.0
   NADH + H+ + 8-methyl-trans-dec-2-enoyl-ACP → NAD + 8-methyl-decanoyl-ACP  (cytosol)
   Genes: 1598_._348_._peg_._1007

114. 8-methyl-decanoyl-ACP:malonyl-[acyl-carrier-protein] C-acyltransferase (decarboxylating) (rxn05371_c), EC 2.3.1.0
   Malonyl-acyl-carrierprotein- + 8-methyl-decanoyl-ACP → CO2 + ACP + 10-methyl-3-oxo-dodecanoyl-ACP  (cytosol)
   Genes: 1598_._348_._peg_._1013 and 1598_._348_._peg_._1017

115. 10-methyl-3-oxo-dodecanoyl-ACP:NADP+ oxidoreductase (rxn05372_c), EC 1.1.1.0
   NADPH + H+ + 10-methyl-3-oxo-dodecanoyl-ACP → NADP + 10-methyl-3-hydroxy-dodecanoyl-ACP  (cytosol)

116. 10-methyl-3-hydroxy-dodecanoyl-ACP hydro-lyase (rxn05373_c), EC 4.2.1.0
   10-methyl-3-hydroxy-dodecanoyl-ACP → H2O + 10-methyl-trans-dodec-2-enoyl-ACP  (cytosol)

117. 10-methyl-trans-dodec-2-enoyl-ACP:NAD+ oxidoreductase (A-specific) (rxn05436_c), EC 1.3.1.0
   NADH + H+ + 10-methyl-trans-dodec-2-enoyl-ACP → NAD + 10-methyl-dodecanoyl-ACP  (cytosol)
   Genes: 1598_._348_._peg_._1007

118. 10-methyl-dodecanoyl-ACP:malonyl-[acyl-carrier-protein] C-acyltransferase (decarboxylating) (rxn05375_c), EC 2.3.1.0
   Malonyl-acyl-carrierprotein- + 10-methyl-dodecanoyl-ACP → CO2 + ACP + 12-methyl-3-oxo-tetra-decanoyl-ACP  (cytosol)
   Genes: 1598_._348_._peg_._1013 and 1598_._348_._peg_._1017

119. 12-methyl-3-oxo-tetra-decanoyl-ACP:NADP+ oxidoreductase (rxn05376_c), EC 1.1.1.0
   NADPH + H+ + 12-methyl-3-oxo-tetra-decanoyl-ACP → NADP + 12-methyl-3-hydroxy-tetra-decanoyl-ACP  (cytosol)

120. 12-methyl-3-hydroxy-tetra-decanoyl-ACP hydro-lyase (rxn05377_c), EC 4.2.1.0
   12-methyl-3-hydroxy-tetra-decanoyl-ACP → H2O + 12-methyl-trans-tetra-dec-2-enoyl-ACP  (cytosol)

121. 12-methyl-trans-tetra-dec-2-enoyl-ACP:NAD+ oxidoreductase (A-specific) (rxn05437_c), EC 1.3.1.0
   NADH + H+ + 12-methyl-trans-tetra-dec-2-enoyl-ACP → NAD + 12-methyl-tetra-decanoyl-ACP  (cytosol)
   Genes: 1598_._348_._peg_._1007

122. 12-methyl-tetra-decanoyl-ACP:malonyl-[acyl-carrier-protein] C-acyltransferase (decarboxylating) (rxn05379_c), EC 2.3.1.0
   Malonyl-acyl-carrierprotein- + 12-methyl-tetra-decanoyl-ACP → CO2 + ACP + 14-methyl-3-oxo-hexa-decanoyl-ACP  (cytosol)
   Genes: 1598_._348_._peg_._1013 and 1598_._348_._peg_._1017

123. 14-methyl-3-oxo-hexa-decanoyl-ACP:NADP+ oxidoreductase (rxn05380_c), EC 1.1.1.0
   NADPH + H+ + 14-methyl-3-oxo-hexa-decanoyl-ACP → NADP + 14-methyl-3-hydroxy-hexa-decanoyl-ACP  (cytosol)

124. 14-methyl-3-hydroxy-hexa-decanoyl-ACP hydro-lyase (rxn05381_c), EC 4.2.1.0
   14-methyl-3-hydroxy-hexa-decanoyl-ACP → H2O + 14-methyl-trans-hexa-dec-2-enoyl-ACP  (cytosol)

125. 14-methyl-trans-hexa-dec-2-enoyl-ACP:NAD+ oxidoreductase (A-specific) (rxn05438_c), EC 1.3.1.0
   NADH + H+ + 14-methyl-trans-hexa-dec-2-enoyl-ACP → NAD + 14-methyl-hexa-decanoyl-ACP  (cytosol)
   Genes: 1598_._348_._peg_._1007

126. DNA replication (rxn13783_c)
   → DNA replication  (cytosol)
   Genes: (1598_._348_._peg_._935 or 1598_._348_._peg_._936) and 1598_._348_._peg_._1108 and 1598_._348_._peg_._124 and 1598_._348_._peg_._125 and 1598_._348_._peg_._130 and 1598_._348_._peg_._131 and 1598_._348_._peg_._133 and 1598_._348_._peg_._1330 and 1598_._348_._peg_._1447 and 1598_._348_._peg_._271 and 1598_._348_._peg_._462 and 1598_._348_._peg_._468 and 1598_._348_._peg_._941 and 1598_._348_._peg_._942 and 1598_._348_._peg_._951 and 1598_._348_._peg_._965 and 1598_._348_._peg_._968 and 1598_._348_._peg_._969

127. ATP:guanidinoethyyl-methyl-phosphate phosphotransferase (rxn03046_c), EC 2.7.3.7
   ATP + Guanidinoethyl methyl phosphate ⇌ ADP + H+ + N'-Phosphoguanidinoethyl methyl phosphate  (cytosol)
   Genes: 1598_._348_._peg_._457

128. O-Succinylbenzoyl-CoA 1,4-dihydroxy-2-naphthoate-lyase (rxn02898_c), EC 4.1.3.36
   Succinylbenzoyl-CoA → CoA + 1-4-Dihydroxy-2-naphthoate  (cytosol)
   Genes: 1598_._348_._peg_._489

129. ATP:D-ribose-5-phosphate 1-phosphotransferase (rxn00771_c), EC 2.7.1.18
   ATP + H+ + ribose-5-phosphate ⇌ ADP + Ribose 1,5-bisphosphate  (cytosol)
   Genes: 1598_._348_._peg_._750

130. isopentadecanoyl-lipoteichoic acid synthesis (n=24), linked, glucose substituted (rxn10304_c), EC 2.4.1.52
   24 UDP-glucose + Isopentadecanoyllipoteichoic acid (n=24), linked, unsubstituted ⇌ 24 UDP + Isopentadecanoyllipoteichoic acid (n=24), linked, glucose substituted  (cytosol)
   Genes: 1598_._348_._peg_._1405

131. rxn03463 (rxn03463_c), EC 2.4.99.8
   CMP-N-acetylneuraminate + GT1a ⇌ CMP + H+ + GQ1  (cytosol)
   Genes: 1598_._348_._peg_._1100

132. Lactose galactohydrolase (rxn00816_c), EC 3.2.1.108, 3.2.1.23
   H2O + LACT ⇌ D-Glucose + Galactose  (cytosol)
   Genes: 1598_._348_._peg_._688 or (1598_._348_._peg_._1169 or 1598_._348_._peg_._897)

133. Maltodextrin glucosidase (maltopentaose) (rxn08934_c)
   H2O + Maltopentaose ⇌ D-Glucose + Maltotetraose  (cytosol)
   Genes: 1598_._348_._peg_._1408

134. Maltodextrin glucosidase (maltohexaose) (rxn08935_c)
   H2O + Maltohexaose ⇌ D-Glucose + Maltopentaose  (cytosol)
   Genes: 1598_._348_._peg_._1408

135. Maltodextrin glucosidase (maltotetraose) (rxn08933_c)
   H2O + Maltotetraose ⇌ D-Glucose + Amylotriose  (cytosol)
   Genes: 1598_._348_._peg_._1408

136. D-glucose aldose-ketose-isomerase (rxn00223_c), EC 5.3.1.5
   D-Glucose ⇌ D-Fructose  (cytosol)
   Genes: 1598_._348_._peg_._1547

137. ATP:D-fructose 6-phosphotransferase (rxn00547_c), EC 2.7.1.1, 2.7.1.4
   ATP + D-Fructose ⇌ ADP + H+ + D-fructose-6-phosphate  (cytosol)
   Genes: 1598_._348_._peg_._227